Pathway: Vancomycin resistance - Staphylococcus aureus subsp. aureus ST228/15532 (MRSA)
KEGG pathway sauk01502
Organism: Staphylococcus aureus subsp. aureus ST228/15532 (MRSA) (Prokaryotes > Bacteria > Bacilli > Staphylococcus)
Projected from a reference pathway through KEGG orthologs, so not all of it need apply to this organism.
Class: Human Diseases > Drug resistance: antimicrobial

Vancomycin (VCM) is a glycopeptide antibiotic agent that inhibits the synthesis of peptidolgycan in the production of bacterial cell walls. It is active in most Gram-positive bacteria and acts by binding to the D-Ala-D-Ala C-terminus of pentapeptide, thus blocking the addition of subunits to the peptidoglycan backbone. The resistance to VCM was first described among enterococci in the late 1980s in Europe. Subsequently, vancomycin-resistant enteococci (VRE) have been observed in many countries. The genes encoding resistance are carried on plasmids that can tranfer themselves from cell to cell and on tranponsons that can jump from plamids to the chromosome. Up to now, at least six resistance operon types are characterized, namely VanA, VanB, VanC, VanD, VanE and VanG. The VanA and VanB operons are detected on plasmids or in the chromosome, whereas the rest are found in the chromosome. In addition, Streptomyces, which is non-pathogenic, non-glycopeptide-producing actinomycete, also shows high-level resistance to VCM. In Streptomyces, novel genes (vanK and vanJ) are characterized with no counterparts found in the resistance clusters of pathogenic bacteria. The expression of vancomycin resistance pathway is induced by the VanS-VanR two component system, and D-Ala-D-Lac or D-Ala-D-Ser dipsipeptides are formed in place of D-Ala-D-Ala dipeptide. Thus, VCM cannot bind to pentadepsipeptide[D-Lac] or pentadepsipeptide[D-Ser]. The D-Ala-D-Lac variation shows high levels of resistance to VCM, especially in VanA type, wheras the D-Ala-D-Ser variation shows low levels of resistance. The modified pepidoglycan can interact with cross-linking enzymes (PBPs), thus cell wall is successfully formed.

[Genes]
- ddl (SAI3T3_1015360): D-alanine--D-alanine ligase [K01921; EC 6.3.2.4]
- alr1 (SAI3T3_1010130): Alanine racemase 1 [K01775; EC 5.1.1.1]
- alr (SAI3T3_1015240): Alanine racemase [K01775; EC 5.1.1.1]
- SAI3T3_1000420: Putative uncharacterized protein [K01929; EC 6.3.2.10]
- murF (SAI3T3_1015350): UDP-N-acetylmuramoyl-tripeptide--D-alanyl-D-alanine ligase [K01929; EC 6.3.2.10]
- mraY (SAI3T3_1008390): Phospho-N-acetylmuramoyl-pentapeptide-transferase [K01000; EC 2.7.8.13]
- murG (SAI3T3_1010260): UDP-N-acetylglucosamine--N-acetylmuramyl-(pentapeptide) pyrophosphoryl-undecaprenol N-acetylglucosamine transferase [K02563; EC 2.4.1.227]

[Related pathways]
- Peptidoglycan biosynthesis
